De Novo Triacylglycerol Biosynthesis TG(18:3(9Z,12Z,15Z)/20:0/20:4(8Z,11Z,14Z,17Z)) (SMP0025647, PW026522)

Organism: Homo sapiens
Category: Metabolic

Reactions
1. NADH + Dihydroxyacetone phosphate + Hydrogen Ion => NAD + Glycerol 3-phosphate; enzyme: Glycerol-3-phosphate dehydrogenase [NAD(+)], cytoplasmic (GPD1)
2. alpha-Linolenoyl-CoA + Glycerol 3-phosphate => Coenzyme A + LPA(18:3(9Z,12Z,15Z)/0:0); enzyme: Glycerol-3-phosphate acyltransferase 1, mitochondrial (GPAM)
3. Eicosanoyl-CoA + LPA(18:3(9Z,12Z,15Z)/0:0) => Coenzyme A + PA(18:3(9Z,12Z,15Z)/20:0); enzyme: 1-acyl-sn-glycerol-3-phosphate acyltransferase alpha (AGPAT1)
4. Water + PA(18:3(9Z,12Z,15Z)/20:0) => DG(18:3(9Z,12Z,15Z)/20:0/0:0) + Phosphate; enzyme: Phosphatidate phosphatase LPIN1 (LPIN1)
5. DG(18:3(9Z,12Z,15Z)/20:0/0:0) + Eicosatetraenoyl-CoA => Coenzyme A + TG(18:3(9Z,12Z,15Z)/20:0/20:4(8Z,11Z,14Z,17Z)); enzyme: Diacylglycerol O-acyltransferase 1 (DGAT1)

Linked pathways
Glycolysis via Dihydroxyacetone phosphate

Proteins
Glycerol-3-phosphate acyltransferase 1, mitochondrial (GPAM, Q9HCL2); Glycerol-3-phosphate dehydrogenase [NAD(+)], cytoplasmic (GPD1, P21695); 1-acyl-sn-glycerol-3-phosphate acyltransferase alpha (AGPAT1, Q99943); Diacylglycerol O-acyltransferase 1 (DGAT1, O75907); Phosphatidate phosphatase LPIN1 (LPIN1, Q14693)

Metabolites
Coenzyme A; DG(18:3(9Z,12Z,15Z)/20:0/0:0); Dihydroxyacetone phosphate; Eicosanoyl-CoA; Eicosatetraenoyl-CoA; Glycerol 3-phosphate; Hydrogen Ion; LPA(18:3(9Z,12Z,15Z)/0:0); NAD; NADH; PA(18:3(9Z,12Z,15Z)/20:0); Phosphate; TG(18:3(9Z,12Z,15Z)/20:0/20:4(8Z,11Z,14Z,17Z)); Water; alpha-Linolenoyl-CoA

Description
A triglyceride (TG, triacylglycerol, TAG, or triacylglyceride) is an ester derived from glycerol and three fatty acids. Triglycerides are the main constituents of body fat in humans and other animals, as well as vegetable fat. They are also present in the blood to enable the bidirectional transference of adipose fat and blood glucose from the liver, and are a major component of human skin oils. (Wikipedia) De novo biosynthesis of triglycerides is also known as the phosphatidic acid pathway, and it is mainly associated with the liver and adipose tissue. All membrane-localized enzymes are coloured dark green in the image. First, dihydroxyacetone phosphate (or glycerone phosphate) from glycolysis is used by the cytosolic enzyme glycerol-3-phosphate dehydrogenase [NAD(+)] to synthesize sn-glycerol 3-phosphate. Second, the mitochondrial outer membrane enzyme glycerol-3-phosphate acyltransferase esterifies an acyl-group to the sn-1 position of sn-glycerol 3-phosphate to form 1-acyl-sn-glycerol 3-phosphate (lysophosphatidic acid or LPA). The next three steps are localized to the endoplasmic reticulum membrane. The enzyme 1-acyl-sn-glycerol-3-phosphate acyltransferase converts LPA into phosphatidic acid (1,2-diacyl-sn-glycerol 3-phosphate) by esterifying an acyl-group to the sn-2 position of the glycerol backbone. Next, magnesium-dependent phosphatidate phosphatase catalyzes the conversion of phosphatidic acid into diacylglycerol. Last, the enzyme diacylglycerol O-acyltransferase synthesizes triacylglycerol from diacylglycerol and a fatty acyl-CoA.

References
PMID 18238778, PMID 21873652, PMID 16214399, PMID 8944226, PMID 24549054, PMID 7772607, PMID 14702039, PMID 17974005